# Nucleotide excision repair - Chlamydia trachomatis A/363
KEGG pathway ctrq03420
Organism: Chlamydia trachomatis A/363 (Prokaryotes > Bacteria > Chlamydiota > Chlamydia)
The steps and any description are KEGG's general ones. This genome's genes are matched to them by orthology.
Class: Genetic Information Processing > Replication and repair

## Genes
A363_00806: transcription-repair coupling factor [K03723; EC 5.6.2.4]
A363_00355: excinuclease ABC subunit [K03701]
A363_00628: excinuclease ABC subunit [K03702]
A363_00852: excinuclease ABC subunit [K03703]
